1196169.3 (emmamglass/PATHGENN): Nitrogen metabolism
Organism: Listeria monocytogenes serotype 1/2a str. 10-0933
4 reactions and 7 genes.
The model file names no subsystems; reactions are grouped by the subsystem or pathway that their identifiers have in BiGG, VMH, KEGG or MetaCyc, so a group may be only a fragment of its pathway.
Identifiers like lmo:lmo1836 are KEGG genes, often of other species, which seem to stand in for this genome's matching genes.

1. ATP:carbamate phosphotransferase (rxn01016_c), EC 2.7.2.2
   Carbamate + ATP <=> ADP + Carbamoylphosphate  (cytosol)
   Genes: haxi:HAALTHF_04080n or lmo:lmo1836 or lmo:lmo0039 or lmp:MUO_09420

2. reduced ferredoxin:dinitrogen oxidoreductase (ATP-hydrolysing) (rxn06874_c), EC 1.18.6.1
   N2 + 16 H2O + 16 ATP + 8 Reducedferredoxin <=> H2 + 16 ADP + 16 Phosphate + 2 NH3 + 6 H+ + 8 Oxidizedferredoxin  (cytosol)
   Genes: cad:Curi_c03680

3. ethylnitronate:oxygen 2-oxidoreductase (nitrite-forming) (rxn14250_c), EC 1.13.12.16
   Ethylnitronate + O2 + H+ + FMNH2 <=> H2O + FMN + Acetaldehyde + Nitrite  (cytosol)
   Genes: amic:Ami3637_09295

4. ammonium-hydroxide:NADP+ oxidoreductase (rxn14028_c), EC 1.7.1.4
   Nitrite + 3 NADH + 4 H+ => NH4OH + H2O + 3 NAD  (cytosol)
   Genes: tma:TM0754

Genes: haxi:HAALTHF_04080n, lmo:lmo1836, lmo:lmo0039, lmp:MUO_09420, cad:Curi_c03680, tma:TM0754, amic:Ami3637_09295